One subsystem of Lactobacillus acetotolerans strain UBA1029 (Tjmoutinho/Lactobacillus), a genome-scale metabolic model of Lactobacillus acetotolerans: 5 reactions and 2 genes.
The model file names no subsystems; reactions are grouped by the subsystem or pathway that their identifiers have in BiGG, VMH, KEGG or MetaCyc, so a group may be only a fragment of its pathway.

reaction | equation | compartment | EC | gene rule | PMID
D-Glycerate:NADP+ 2-oxidoreductase | NADP + Glycerate ⇌ NADPH + H+ + Hydroxypyruvate | cytosol | 1.1.1.79, 1.1.1.81 | 1600_._10_._peg_._43 or 1600_._10_._peg_._43 | -
D-Glycerate:NAD+ 2-oxidoreductase | NAD + Glycerate ⇌ NADH + H+ + Hydroxypyruvate | cytosol | 1.1.1.26, 1.1.1.29, 1.1.1.81 | 1600_._10_._peg_._43 or 1600_._10_._peg_._43 or 1600_._10_._peg_._43 | -
rxn12191 | NADP + Choline ⇌ NADPH + H+ + Betaine aldehyde | cytosol | 1.1.1.-, 1.1.1.1 | 1600_._10_._peg_._1125 | -
choline dehydrogenase | NAD + Choline ⇌ NADH + H+ + Betaine aldehyde | cytosol | 1.1.1.1 | 1600_._10_._peg_._1125 | -
S-Adenosyl-L-methionine:glycine N-methyltransferase | S-Adenosyl-homocysteine + H+ + Sarcosine → S-Adenosyl-L-methionine + Glycine | cytosol | 2.1.1.156, 2.1.1.162, 2.1.1.20 | - | -

Genes: 1600_._10_._peg_._43, 1600_._10_._peg_._1125

Subsystem: Glycine, serine and threonine metabolism